One subsystem of iCN718 strain model 470.3347, a genome-scale metabolic model of Acinetobacter baumannii strain 470.3347: 10 reactions and 8 genes.

- GTP C10H12N5O14P3 + 3 H2O → 2 5 Diamino 6 hydroxy 4 5 phosphoribosylamino pyrimidine C9H14N5O8P + Formate + 2 H+ + Diphosphate in the cytosol. GTP cyclohydrolase II, encoded by ABAYE0096 or ABAYE0379.
- 2 5 Diamino 6 hydroxy 4 5 phosphoribosylamino pyrimidine C9H14N5O8P + H2O + H+ → 5-Amino-6-(5'-phosphoribosylamino)uracil + Ammonium in the cytosol. Diaminohydroxyphosphoribosylaminopyrimidine deaminase, encoded by ABAYE3546.
- 5-Amino-6-(5'-phosphoribosylamino)uracil + H+ + NADPH → 5-Amino-6-(5'-phosphoribitylamino)uracil + NADP+ in the cytosol. 5-amino-6-(5-phosphoribosylamino)uracil reductase (EC 1.1.1.193), encoded by ABAYE3546.
- 5-Amino-6-(5'-phosphoribitylamino)uracil + H2O → 4-(1-D-Ribitylamino)-5-aminouracil + Phosphate in the cytosol. Pyrimidine phosphatase (EC 3.1.3.-, 3.1.3.104), no gene assigned.
- 4-(1-D-Ribitylamino)-5-aminouracil + 3,4-dihydroxy-2-butanone 4-phosphate → 6,7-Dimethyl-8-(1-D-ribityl)lumazine + 2 H2O + Phosphate in the cytosol. Riboflavin synthase (EC 2.5.1.78, 2.5.1.9), encoded by ABAYE0095.
- 2 6,7-Dimethyl-8-(1-D-ribityl)lumazine → 4-(1-D-Ribitylamino)-5-aminouracil + Riboflavin C17H20N4O6 in the cytosol. Riboflavin synthase (EC 2.5.1.9), encoded by ABAYE3544.
- ATP C10H12N5O13P3 + Riboflavin C17H20N4O6 → ADP C10H12N5O10P2 + FMN C17H19N4O9P + H+ in the cytosol. Riboflavin kinase (EC 2.7.1.26), encoded by ABAYE3851.
- ATP C10H12N5O13P3 + FMN C17H19N4O9P + H+ → FAD + Diphosphate in the cytosol. FMN adenylyltransferase (EC 2.7.7.2), encoded by ABAYE3851.
- D-Ribulose 5-phosphate → 3,4-dihydroxy-2-butanone 4-phosphate + Formate + H+ in the cytosol. 3,4-Dihydroxy-2-butanone-4-phosphate synthase (EC 4.1.99.12), encoded by ABAYE0096 or ABAYE2987.
- 5,6-Dimethylbenzimidazole + Nicotinate D-ribonucleotide → N1-(5-Phospho-alpha-D-ribosyl)-5,6-dimethylbenzimidazole + H+ + Nicotinate in the cytosol. Nicotinate-nucleotide dimethylbenzimidazole phosphoribosyltransferase (EC 2.4.2.21), encoded by ABAYE1993.

Genes: ABAYE0096, ABAYE0379, ABAYE3546, ABAYE2987, ABAYE0095, ABAYE3544, ABAYE3851, ABAYE1993

Subsystem: Riboflavin metabolism